Psychrobacter_sp_S18_bc14_testmultiplegenomes (TheMEMOLab/SalmonMicrobialGenomeAtlas_SMGA): Sulfur metabolism
Organism: an organism or community that the file does not name
4 reactions and 4 genes.

1. O3-Acetyl-L-serine acetate-lyase (adding hydrogen sulfide), EC 2.5.1.47
   O-Acetyl-L-serine + thiosulfate(2-) <=> Acetate + S-sulfocysteine  (cytosol)
   Genes: Psychrobacter_sp._S18_bc14__testmultiplegenomes.RAST.CDS.2927

2. sulfite reductase (NADPH2), EC 1.8.1.2
   3 H2O + Hydrogen sulfide + 3 NADP+ <=> 5 H+ + 3 NADPH + Sulfite  (cytosol)
   Genes: Psychrobacter_sp._S18_bc14__testmultiplegenomes.RAST.CDS.556

3. AMP,sulfite:thioredoxin-disulfide oxidoreductase(adenosine-5-phosphosulfate-forming)
   H2O + Phosphoadenosine phosphosulfate + Reduced thioredoxin => AMP + 2 H+ + phosphate + Sulfite + Oxidized thioredoxin  (cytosol)
   Genes: Psychrobacter_sp._S18_bc14__testmultiplegenomes.RAST.CDS.554

4. Thioredoxin reductase (EC 1.8.1.9)
   H+ + NADPH + Oxidized thioredoxin <=> NADP+ + Reduced thioredoxin  (cytosol)
   Genes: Psychrobacter_sp._S18_bc14__testmultiplegenomes.RAST.CDS.2996

Genes: Psychrobacter_sp._S18_bc14__testmultiplegenomes.RAST.CDS.554, Psychrobacter_sp._S18_bc14__testmultiplegenomes.RAST.CDS.2927, Psychrobacter_sp._S18_bc14__testmultiplegenomes.RAST.CDS.556, Psychrobacter_sp._S18_bc14__testmultiplegenomes.RAST.CDS.2996